Ascorbate and aldarate metabolism in Salmonella enterica subsp enterica serovar Agona str 69 H 06
Subsystem of AGORA2 Salmonella enterica subsp enterica serovar Agona str 69 H 06, a genome-scale metabolic model of Salmonella enterica subsp enterica serovar Agona str 69 H 06, version 2.01. It holds 9 reactions and 16 genes.

1. 2-Dehydro-3-deoxy-L-arabinonate hydro-lyase, EC 4.2.1.43
   2-Dehydro-3-deoxy-L-pentonate => 2,5-Dioxopentanoate + H2O  (cytosol)
   Genes: WP_000048160.1 or SA69_RS09830

2. L-ascorbate 6-phosphate lactonase, EC 3.1.1.-
   L-ascorbate-6-phosphate + H2O => 3-keto-L-gulonate-6-phosphate + H+  (cytosol)
   Genes: SA69_RS08950

3. galactarate dehydratase, EC 4.2.1.42
   D-Galactarate => 5-Dehydro-4-deoxy-D-glucarate + H2O  (cytosol)
   Genes: (SA69_RS12040 or WP_000739136.1) or (WP_000697849.1 or SA69_RS09770 or WP_000822143.1 or SA69_RS22265)

4. 5-Dehydro-4-deoxy-D-glucarate hydro-lyase (decarboxylating), irreversible
   5-Dehydro-4-deoxy-D-glucarate + H+ => 2,5-Dioxopentanoate + CO2 + H2O  (cytosol)
   Genes: WP_000565903.1

5. 5-dehydro-4-deoxyglucarate aldolase, EC 4.1.2.20
   5-Dehydro-4-deoxy-D-glucarate => 2-Hydroxy-3-oxopropanoate + Pyruvate  (cytosol)
   Genes: SA69_RS12035

6. 2-dehydro-3-deoxyglucarate aldolase (EC 4.1.2.20)
   2-Hydroxy-3-oxopropanoate + Pyruvate <=> 2-Dehydro-3-deoxy-D-glucarate  (cytosol)
   Genes: SA69_RS12035

7. glucarate dehydratase, EC 4.2.1.40
   D-glucarate(2-) => 5-Dehydro-4-deoxy-D-glucarate + H2O  (cytosol)
   Genes: (SA69_RS18260 or WP_000107112.1 or WP_071591117.1) or WP_000282953.1

8. D-glucarate hydro-lyase, EC 4.2.1.40
   D-glucarate(2-) => 2-Dehydro-3-deoxy-D-glucarate + H2O  (cytosol)
   Genes: (WP_071591117.1 or WP_000107112.1 or SA69_RS18260) or WP_000282953.1

9. L-Gulono-1,4-lactone lactonohydrolase
   L-gulono-1,4-lactone + H2O <=> L-gulonate + H+  (cytosol)
   Genes: WP_000560527.1

Genes: WP_000048160.1, SA69_RS09830, SA69_RS12035, SA69_RS08950, WP_000565903.1, SA69_RS12040, WP_000739136.1, WP_000697849.1, SA69_RS09770, WP_000822143.1, SA69_RS22265, SA69_RS18260, WP_000107112.1, WP_071591117.1, WP_000282953.1, WP_000560527.1